SRR9220595.asm1 (Gibbons-Lab/2021_microbiome_course_data): Phenylalanine metabolism
Organism: an organism or community that the file does not name
4 reactions and 9 genes.
The model file names no subsystems; reactions are grouped by the subsystem or pathway that their identifiers have in BiGG, VMH, KEGG or MetaCyc, so a group may be only a fragment of its pathway.

reaction | equation | compartment | EC | gene rule | PMID
PEAMNO: Phenethylamine oxidase | H2O + O2 + Phenethylamine => Hydrogen peroxide + Ammonium + Phenylacetaldehyde | cytosol | 1.4.3.21, 1.4.3.22, 1.4.3.4, 1.4.3.6 | k141_106_16 | -
PHACOAOR: Phenylacetyl-CoA oxygenase/reductase | Hydrogen + O2 + Phenylacetyl-CoA => 1,2-Dihydroxy-1,2-dihydrophenylacetyl-CoA | cytosol | - | k141_106_10 and k141_106_11 and k141_106_12 and k141_106_13 and k141_106_14 | -
PHET: D Amino acid dehydrogenase  phe D | FAD + H2O + D-phenylalanine + 2 H+ => FADH2 + Ammonium + Phenylpyruvate | cytosol | - | k141_345_134 | -
PPOR: Phenylpyruvate:oxygen oxidoreductase (hydroxylating,decarboxylating) | O2 + Phenylpyruvate => 2-Hydroxyphenylacetate + CO2 | cytosol | 1.13.11.27 | k141_221_114 or k141_537_1 | -